One subsystem of Model Exported from COBRA Toolbox (hongzhonglu/yeast_GEM_multi_omics_analysis), a genome-scale metabolic model of Saccharomyces cerevisiae S288C: 12 reactions and 11 genes.

1. thiosulfate:cyanide sulfurtranserase
   hydrogen cyanide + thiosulfate <-> 2 H+ + sulphite + thiocyanate  (cytoplasm)
   Genes: TUM1 [YOR251C] or RDL1 [YOR285W] or RDL2 [YOR286W]
   Note: added after new annotation (PR #142) | MetaNetX ID curated (PR #220) | model.S(606,3687) curated (PR #222)

2. hypotaurine:NAD+ oxidoreductase
   H2O + NAD + hypotaurine -> H+ + NADH + taurine  (cytoplasm)

3. FMNH2-dependent alkanesulfonate monooxygenase
   FMNH2 + oxygen + 2-hydroxyethane-1-sulfonate -> FMN + glycolaldehyde + 2 H+ + H2O + sulphite  (cytoplasm)

4. sulfite reductase (NADPH2)
   4 H+ + 3 NADPH + sulphite -> 3 H2O + hydrogen sulfide + 3 NADP(+)  (cytoplasm)
   Genes: MET10 [YFR030W] and MET5 [YJR137C]
   Note: model.S(601,786) curated (PR #222)

5. Hydrogen sulfide oxidation
   hydrogen sulfide + 2 oxygen -> H+ + sulphate  (cytoplasm)
   Note: added after the Biolog update (PR #149); general sulfur metabolism_S Source

6. sulfate adenylyltransferase (ADP)
   ADP + H+ + sulphate -> 5'-adenylyl sulfate + phosphate  (cytoplasm)
   Genes: APA1 [YCL050C]

7. adenylyl-sulfate kinase
   5'-adenylyl sulfate + ATP -> 3'-phospho-5'-adenylyl sulfate + ADP + H+  (cytoplasm)
   Genes: MET14 [YKL001C]

8. phosphoadenylyl-sulfate reductase (thioredoxin)
   3'-phospho-5'-adenylyl sulfate + TRX1 -> adenosine 3',5'-bismonophosphate + H+ + sulphite + TRX1 disulphide  (cytoplasm)
   Genes: (TRX2 [YGR209C] and MET16 [YPR167C]) or (TRX1 [YLR043C] and MET16 [YPR167C])
   Note: model.S(601,680) curated (PR #222)

9. 3',5'-bisphosphate nucleotidase
   adenosine 3',5'-bismonophosphate + H2O -> AMP + phosphate  (cytoplasm)
   Genes: MET22 [YOL064C]

10. 3-mercaptopyruvate sulfurtransferase
   TRX1 + 3-mercaptopyruvate <-> hydrogen sulfide + pyruvate + TRX1 disulphide  (cytoplasm)
   Genes: TUM1 [YOR251C]
   Note: Sulfur volatiles curation (PR #296)

11. trithionate thiosulfohydrolase
   H2O + trithionate <-> sulphate + thiosulfate  (cytoplasm)
   Note: Sulfur volatiles curation (PR #296)

12. L-cysteine:2-oxoglutarate aminotransferase
   2-oxoglutarate + L-cysteine <-> L-glutamate + 3-mercaptopyruvate  (cytoplasm)
   Note: Sulfur volatiles curation (PR #296)

Genes: MET22, MET14, TRX2, MET16, TRX1, APA1, MET10, MET5, TUM1, RDL1, RDL2

Subsystem: Sulfur metabolism